Exchange and demand reactions in an organism or community that the file does not name
Subsystem of SRR9222445.asm1 (Gibbons-Lab/2021_microbiome_course_data), a genome-scale metabolic model of an organism or community that the file does not name. It holds 444 reactions.

Boundary reactions, cytosol, leaves the system: 2-Octaprenyl-6-hydroxyphenol; P-Cresol; S-Adenosyl-4-methylthio-2-oxobutanoate; Heme O C49H56FeN4O5; Lipoate (protein bound); (2R,4S)-2-methyl-2,3,3,4-tetrahydroxytetrahydrofuran; Oxamate; Siroheme.

Boundary reactions, extracellular space, both ways: 1,2-Diacyl-sn-glycerol (dihexadecanoyl, n-C16:0); 1,2-Diacyl-sn-glycerol (dioctadecanoyl, n-C18:0); (R)-Propane-1,2-diol; (S)-Propane-1,2-diol; 1,5-Diaminopentane; 1 Acyl sn glycerol hexadecanoate; 1 Acyl sn glycerol octadecanoate; 1 Acyl sn glycerol nC181d9; 1 Acyl sn glycerol nC182d9d12; 2',3'-Cyclic AMP; 2',3'-Cyclic CMP; 2',3'-Cyclic GMP; 2',3'-Cyclic UMP; 2,5-diketo-D-gluconate; Meso-2,6-Diaminoheptanedioate; 2-Aminoethylphosphonate; 2-Dehydro-D-gluconate; 2 Hydroxymethyl phenol; N 2 methyl 3 5 dinitrophenyl 4 methyl 3 5 dinitroaniline; 2 methyl butanoic acid; 2 methylpropanoic acid; D-Glycerate 2-phosphate; 2-Phosphoglycolate; N N bis 3 5 dinitrotolyl amine; 3 AMP; 3 CMP; Guanosine 3 phosphate; 3 Hydroxy 4 acetylthiobutanoic acid; 3-hydroxycinnamic acid; 3 Hydroxyphenylacetic acid C8H8O3; 3-(3-hydroxy-phenyl)propionate; 3-Methylbutanoic acid; 3 methylbutanoic acid; 3-Phospho-D-glycerate; 3 UMP; 4-Aminobutanoate; 4-aminobenzoyl-glutamate; 4-Hydroxy-benzyl alcohol; 4-Hydroxybenzaldehyde; 4-Hydroxybenzoate; 4 Hydroxyphenylacetic acid C8H8O3; 4-Hydroxyphenylacetaldehyde; 4-Hydroxyphenylacetate; Trans 4 Hydroxy L proline; 4 Hydroxypentanoate; 4-Hydroxy-L-threonine; 4 Oxopentanoate; 5-Dehydro-D-gluconate; 5'-deoxyribose; 5-Methylcytosine; 6 Aminopenicillanic acid; 6 acetylthiohexanoic acid; L-alanine-D-glutamate-meso-2,6-diaminoheptanedioate-D-alanine; L-alanine-D-glutamate-meso-2,6-diaminoheptanedioate; L-alanine-D-glutamate; L-alanine-L-glutamate; L-Cysteate; 3 Hydroxy 7 phenylheptanoic acid; 4-aminobenzoate-glutamate; Acetate; Acetaldehyde; N-Acetyl-D-galactosamine 1-phosphate; N-Acetyl-D-glucosamine 1-phosphate; N-Acetyl-D-glucosamine; N-Acetyl-D-mannosamine; N-Acetylmuramate; N-Acetylneuraminate; Cis-Aconitate; O-Acetyl-L-serine; R Acetoin; Acetamide; Adenine; Adenosine; Agmatine; Aminoimidazole-riboside; 2-Oxoglutarate; Beta-Alanine; Ala L asp L; Ala L glu L; Ala-L-Thr-L; D-Alanine; L-Alanine; Ala-Gln; Ala-His; Ala-Leu; D-Alanyl-D-alanine; L-alanylglycine; L alaninylhistidine; L alaninylleucine; L alaninylthreonine; L alaninyltryptophan; D-Allose; AMP; N-Acetyl-D-glucosamine(anhydrous)N-Acetylmuramic acid; D Arabinose; L-Arabinose; Arbutin 6-phosphate; Arbutin; L-Arginine; L-Ascorbate; L-Asparagine; Arsenite; Arsenate; L-Aspartate; Beta Alaninamide; (R)-3-Hydroxybutanoate; Biotin; Butyrate (n-C4:0); Butanesulfonate; Benzoate; Calcium; L-Carnosine; Cellulose (n=4 repeating units); Cellobiose; Cys Gly; Choline; Choline sulfate; N,N'-diacetylchitobiose; Trans-Cinnamate; Citrate; Chloride; Carboxymycobactin T (R=8 carbon, final carbon is carboxyl group); CMP; CO2; Carbon monoxide; Co2+; Creatine cytosol; L-Carnitine; Creatinine; Cytosine; Crotonobetaine; Copper; Cu+; Hydrogen cyanide; Cyanate; L-Cysteine; Cytidine; Diacetylchitobiose; Deoxyadenosine; 1 2 Diacyl sn glycerol nC181d9; 1 2 Diacyl sn glycerol nC182d9d12; DAMP; Decanoate (n-C10:0); DCMP; Deoxycytidine; Dodecanoate (n-C12:0); DGMP; Deoxyguanosine; Dihydroxyacetone; 4,5-dihydroxy-2,3-pentanedione.

Boundary reactions, extracellular space, both ways: DIMP C10H12N4O7P; Deoxyinosine; Dimethyl sulfide; Dimethyl sulfoxide; Dopamine; Deoxyribose; DTMP; DUMP; Deoxyuridine; 1-deoxy-D-xylulose; D-Xylonate; Enterochelin; Ethanolamine; Ethanesulfonate; Ethanol; D-Fructose 6-phosphate; Formaldehyde; Iron(III) chelated carboxymycobactin T (R=8 carbon, final carbon is carboxyl group); Fe2+; Iron (Fe3+); Fe(III)dicitrate; Ferrypyoverdine P putida KT2440 specific; Fe-enterobactin; Generic ferrioxamine-Fe-III; Ferroxamine minus Fe(3); Folate; Formate; N-Formimidoyl-L-glutamate; Formamide; D-Fructose; D-Fructuronate; Fumarate; D-Glucose 1-phosphate; Sn-Glycero-3-phosphocholine; Sn-Glycero-3-phosphoethanolamine; Glycerophosphoglycerol; Sn-Glycero-3-phospho-1-inositol; Glycerophosphoserine; D-Glucose 6-phosphate; Alpha-D-Galactose 1-phosphate; Beta D-Galactose; D-Galactose; D Galactosamine C6H13NO5; D-Galactarate; D-Galactonate; L-Galactonate; Galactitol; D-Galacturonate; D-Glucosamine 6-phosphate; D-Glucosamine; GDP; D-Glucose; Alpha D-glucose; D Gluconate; D-Gluconate; D-Glucarate; D-Glucuronate 1-phosphate; D-Glucuronate; L-Glutamine; L-Glutamate; Gly asn L; Gly asp L; Gly-Cys; Glycine; Gly-Gln; Gly glu L; Gly-Leu; Gly-Met; Gly-Phe; Gly pro L C7H12N2O3; Gly-Tyr; D-Glyceraldehyde; Glycine betaine; Glycerol 2-phosphate; Glycerol 3-phosphate; (R)-Glycerate; Glycerol; Glycolate; L glycinylglutamine; L glycinylglutamate; Glycylglycine; Glycine-glycine-glutamine tripeptide; L Glycinylmethionine; Glycylphenylalanine; L glycinylserine; GMP; Guanosine; Reduced glutathione; GTP; Guanine; Hydrogen; Hydrogen peroxide; H2O; Hydrogen sulfide; H+; Hydroxylamine; Bicarbonate; Hexadecanoate (n-C16:0); Hexadecenoate (n-C16:1); Hexanesulfonate; L-Histidine; L histidinylglycine; L histidinylhistidine; L-Homoserine; Heptanoate; Hydroquinone; Hexanoate (n-C6:0); Hypoxanthine; Isobutanol; Isocitrate; L-Idonate; L-Isoleucine; IMP; Indole 3 acetate; Indole; Myo-Inositol; Inosine; Isethionic acid; Isocaproate; Iron bound extracellular staphyloferrin A; Iron bound extracellular staphyloferrin B; Potassium; D-Lactate; L-Lactate; Lactose; L-Leucine; Leucylleucine; Lipoate; Linoleic acid (all cis C18:2) n-6; L-Lysine; Lysine-glutamine-glycine tripeptide; M-Xylene; D-Malate; L-Malate; Maltose; Maltoheptaose; Maltohexaose; Maltotriose; D-Mannose 6-phosphate; D-Mannose; Mannobiose (beta-1,4); 2(alpha-D-Mannosyl)-D-glycerate; Mannotriose (beta-1,4); Melibiose; Methanol; Met L ala L C8H16N2O3S; D-Methionine; L-Methionine; L methionine R oxide; L Methionine S oxide.

Boundary reactions, extracellular space, both ways: L-methionine-R-sulfoxide; L-Methionine Sulfoxide; Magnesium; S-Methyl-L-methionine; Manganese; D-Mannitol; Molybdate; Methanesulfonate; (2R,4S)-2-methyl-2,3,3,4-tetrahydroxytetrahydrofuran; Nitrogen; Nitrous oxide; Nicotinate; Ammonium; NMN; Nitrite; Nitrate; Nitric oxide; Nonanoate; O2; Superoxide anion; Oxaloacetate; Octadecanoate (n-C18:0); Octadecenoate (n-C18:1); Octanoate (n-C8:0); D-Ornithine; L Ornithine; Ornithine; Orotate; Oxalate; P-methyltoluene; Phenylacetic acid; Phenylacetaldehyde; Phenylethyl alcohol; Phenethylamine; Penicillin G C16H18N2O4S; Phosphoenolpyruvate; L-Phenylalanine; 10 Phenyldecanoic acid; 7 Phenylheptanoic acid; 6 Phenylhexanoic acid; Protoheme; 9 Phenylnonanoic acid; 8 Phenyloctanoic acid; 5 phenylvaleric acid; Phosphate; Pimelate; (R)-Pantothenate; Propionate (n-C3:0); Propanal; Diphosphate; 1-Propanol; Phenylpropanoate; Phosphonate; L-Proline; L-Prolinylglycine; Proline-histidine-glutamine tripeptide; O-Phospho-L-serine; Pseudouridine; Pentanoate; Putrescine; Petroselaidic acid; Pyridoxamine; Pyoverdine P putida specific; Pyruvate; Quinate; Alpha-D-Ribose 5-phosphate; Raffinose; D-Ribose; L-Rhamnose; N Ribosylnicotinamide; Sulfur; Salmochelin-S4; Salmochelin-S4-Fe-III; Salicin; D-Sorbitol; Selenate; D-Serine; L-Serine; Serine-glutamine-glycine tripeptide; Siroheme; Shikimate; Selenite; Sulfite; Sulfate; Spermidine; Staphyloferrin A; Staphyloferrin B; Succinate; Sucrose; Sulfoacetate; Triacylglycerol hexadecanoate; Triacylglycerol octadecanoate; Triacylglycerol nC181d9; Triacylglycerol nC182d9d12; D-Tagatose; D-tartrate; L-tartrate; Taurine; Thiocyanate; Tetrathionate; Thiamin; L-Threonine; L-Threonine O-3-phosphate; Thymine; Thymidine; Trimethylamine; Trimethylamine N-oxide; 2 4 6 Trinitrotoluene; Toluene; Trehalose; L-Tryptophan; Thiosulfate; Tetradecanoate (n-C14:0); Tetradecenoate (n-C14:1); Trithionate; Tyramine; L-Tyrosine; Phosphotyrosine; UDP-N-acetyl-D-glucosamine; UDP-N-acetyl-D-galactosamine; UDPglucose; UDPgalactose; UDP-D-glucuronate; UMP; Uracil; Urate; Urea; Uridine; Vaccenic acid; D Valine; L-Valine; Xanthine; Xanthosine 5'-phosphate; Xanthosine; D-Xylose; Zinc.